A KEGG organism pathway
Organism: Nymphaea colorata (blue-petal water lily) (Eukaryotes > Plants > Basal angiosperms > Water-lily family)
The steps and any description are KEGG's general ones. This genome's genes are matched to them by orthology.

[Reaction sequence 1]
Step 1: D-Fructose 6-phosphate => D-Glucosamine 6-phosphate. L-Glutamine + D-Fructose 6-phosphate <=> L-Glutamate + D-Glucosamine 6-phosphate (R00768, EC 2.6.1.16). Catalysed by glutamine---fructose-6-phosphate transaminase (isomerizing): 116246203.
Step 2: D-Glucosamine 6-phosphate => N-Acetyl-D-glucosamine 6-phosphate. Acetyl-CoA + D-Glucosamine 6-phosphate <=> CoA + N-Acetyl-D-glucosamine 6-phosphate (R02058, EC 2.3.1.4). Catalysed by glucosamine-phosphate N-acetyltransferase: 116255925.
Step 3: N-Acetyl-D-glucosamine 6-phosphate <=> N-Acetyl-alpha-D-glucosamine 1-phosphate (R08193, EC 5.4.2.3). Catalysed by phosphoacetylglucosamine mutase: 116247063.
Step 4: N-Acetyl-alpha-D-glucosamine 1-phosphate => UDP-N-acetyl-alpha-D-glucosamine. UTP + N-Acetyl-alpha-D-glucosamine 1-phosphate <=> Diphosphate + UDP-N-acetyl-alpha-D-glucosamine (R00416, EC 2.7.7.23). Catalysed by UDP-N-acetylglucosamine/UDP-N-acetylgalactosamine diphosphorylase: 116262333.

[Reaction sequence 2]
Step 1: alpha-D-Glucose => alpha-D-Glucose 6-phosphate. ATP + alpha-D-Glucose <=> ADP + alpha-D-Glucose 6-phosphate (R01786, EC 2.7.1.1). Catalysed by hexokinase: 116248936, 116256027, 116258469, 116260477, 116264647.
Step 2: alpha-D-Glucose 6-phosphate => D-Glucose 1-phosphate. D-Glucose 1-phosphate <=> alpha-D-Glucose 6-phosphate (R00959, EC 5.4.2.2). Catalysed by phosphoglucomutase: 116247917, 116258396.
Step 3: D-Glucose 1-phosphate => UDP-glucose. UTP + D-Glucose 1-phosphate <=> Diphosphate + UDP-glucose (R00289, EC 2.7.7.64, 2.7.7.9). Catalysed by UTP--glucose-1-phosphate uridylyltransferase: 116261202; UDP-sugar pyrophosphorylase: 116261024.

[Reaction sequence 3]
Step 1: UDP-glucose => UDP-glucuronate. UDP-glucose + H2O + 2 NAD+ <=> UDP-glucuronate + 2 NADH + 2 H+ (R00286, EC 1.1.1.22). Catalysed by UDPglucose 6-dehydrogenase: 116257312, 116257674, 116259028.
Step 2: UDP-glucuronate => UDP-D-xylose. UDP-glucuronate <=> UDP-D-xylose + CO2 (R01384, EC 4.1.1.35). Catalysed by UDP-glucuronate decarboxylase: 116254300, 116254483, 116254561, 116255455; UDP-apiose/xylose synthase: 116264669.
Step 3: UDP-D-xylose <=> UDP-L-arabinose. UDP-L-arabinose <=> UDP-D-xylose (R01473, EC 5.1.3.5). Catalysed by UDP-arabinose 4-epimerase: 116264379.

[Reaction sequence 4]
Step 1: UDP-glucose => UDP-4-dehydro-6-deoxy-D-glucose. UDP-glucose <=> UDP-4-dehydro-6-deoxy-D-glucose + H2O (R00293, EC 4.2.1.76). Catalysed by UDP-glucose 4,6-dehydratase: 116260399, 116263266.
Step 2: UDP-4-dehydro-6-deoxy-D-glucose <=> UDP-4-keto-rhamnose (R08704, EC 1.1.1.-, 5.1.3.-). Catalysed by 3,5-epimerase/4-reductase: 116261389.
Step 3: UDP-4-keto-rhamnose => UDP-L-rhamnose. UDP-4-keto-rhamnose + NADPH + H+ <=> UDP-L-rhamnose + NADP+ (R08705, EC 1.1.1.-). Catalysed by 3,5-epimerase/4-reductase: 116261389.

[Reaction sequence 5]
Step 1: myo-Inositol => D-Glucuronate. myo-Inositol + Oxygen <=> D-Glucuronate + H2O (R01184, EC 1.13.99.1). Catalysed by inositol oxygenase: 116246329.
Step 2: D-Glucuronate => D-Glucuronate 1-phosphate. ATP + D-Glucuronate <=> ADP + D-Glucuronate 1-phosphate (R01476, EC 2.7.1.43). Catalysed by glucuronokinase: 116254066.
Step 3: D-Glucuronate 1-phosphate => UDP-glucuronate. UTP + D-Glucuronate 1-phosphate <=> Diphosphate + UDP-glucuronate (R01381, EC 2.7.7.64). Catalysed by UDP-sugar pyrophosphorylase: 116261024.

[Reaction sequence 6]
Step 1: D-Mannose => D-Mannose 6-phosphate. ATP + D-Mannose <=> ADP + D-Mannose 6-phosphate (R01326, EC 2.7.1.1). Catalysed by hexokinase: 116248936, 116256027, 116258469, 116260477, 116264647.
Step 2: D-Mannose 6-phosphate <=> D-Mannose 1-phosphate (R01818, EC 5.4.2.8). Catalysed by phosphomannomutase: 116252111.
Step 3: D-Mannose 1-phosphate => GDP-mannose. GTP + D-Mannose 1-phosphate <=> Diphosphate + GDP-mannose (R00885, EC 2.7.7.13). Catalysed by mannose-1-phosphate guanylyltransferase: 116250772, 116255174, 116256494, 116258964.

[Reaction sequence 7]
Step 1: L-Arabinose => beta-L-Arabinose 1-phosphate. ATP + L-Arabinose <=> ADP + beta-L-Arabinose 1-phosphate (R01754, EC 2.7.1.46). Catalysed by L-arabinokinase: 116247207.
Step 2: beta-L-Arabinose 1-phosphate => UDP-L-arabinose. UTP + beta-L-Arabinose 1-phosphate <=> Diphosphate + UDP-L-arabinose (R03077, EC 2.7.7.64). Catalysed by UDP-sugar pyrophosphorylase: 116261024.

[Reaction sequence 8]
Step 1: GDP-mannose => GDP-4-dehydro-6-deoxy-D-mannose. GDP-mannose <=> GDP-4-dehydro-6-deoxy-D-mannose + H2O (R00888, EC 4.2.1.47). Catalysed by GDPmannose 4,6-dehydratase: 116249204.
Step 2: GDP-4-dehydro-6-deoxy-D-mannose => GDP-L-fucose. GDP-L-fucose + NADP+ <=> GDP-4-dehydro-6-deoxy-D-mannose + NADPH + H+ (R05692, EC 1.1.1.271). Catalysed by GDP-L-fucose synthase: 116250647.

[Reaction sequence 9]
Step 1: L-Fucose => L-Fucose 1-phosphate. ATP + L-Fucose <=> ADP + L-Fucose 1-phosphate (R03161, EC 2.7.1.52). Catalysed by fucokinase: 116263426.
Step 2: L-Fucose 1-phosphate => GDP-L-fucose. GTP + L-Fucose 1-phosphate <=> Diphosphate + GDP-L-fucose (R01951, EC 2.7.7.30). Catalysed by fucokinase / fucose-1-phosphate guanylyltransferase: 116263426.

[Reaction sequence 10 (genes listed for only part of it)]
Step 1: D-Ribulose 5-phosphate => D-Arabinose 5-phosphate. D-Arabinose 5-phosphate <=> D-Ribulose 5-phosphate (R01530, EC 5.3.1.13). Catalysed by arabinose-5-phosphate isomerase: 116252394.
Step 2: D-Arabinose 5-phosphate => 3-Deoxy-D-manno-octulosonate 8-phosphate. 3-Deoxy-D-manno-octulosonate 8-phosphate + Orthophosphate <=> Phosphoenolpyruvate + D-Arabinose 5-phosphate + H2O (R03254, EC 2.5.1.55). Catalysed by 2-dehydro-3-deoxyphosphooctonate aldolase (KDO 8-P synthase): 116267547.
Step 3: 3-Deoxy-D-manno-octulosonate 8-phosphate => 3-Deoxy-D-manno-octulosonate. Reaction R03350. No gene is listed for this step.
Step 4: 3-Deoxy-D-manno-octulosonate => CMP-3-deoxy-D-manno-octulosonate. CTP + 3-Deoxy-D-manno-octulosonate <=> Diphosphate + CMP-3-deoxy-D-manno-octulosonate (R03351, EC 2.7.7.38). Catalysed by 3-deoxy-manno-octulosonate cytidylyltransferase (CMP-KDO synthetase): 116246939.

[Further reactions]
- N-Acetylneuraminate 9-phosphate => N-Acetylneuraminate. N-Acetylneuraminate 9-phosphate + H2O <=> N-Acetylneuraminate + Orthophosphate (R01805, EC 3.1.3.29). Catalysed by N-acylneuraminate-9-phosphatase: 116261997.
- D-Fructose 6-phosphate <=> D-Mannose 6-phosphate. D-Mannose 6-phosphate <=> D-Fructose 6-phosphate (R00772, EC 5.3.1.8). Catalysed by mannose-6-phosphate isomerase: 116264863.
- N-Acetyl-alpha-D-galactosamine 1-phosphate => UDP-N-acetyl-D-galactosamine. UTP + N-Acetyl-alpha-D-galactosamine 1-phosphate <=> Diphosphate + UDP-N-acetyl-D-galactosamine (R10183, EC 2.7.7.83). Catalysed by UDP-N-acetylglucosamine/UDP-N-acetylgalactosamine diphosphorylase: 116262333.
- N-Acetyl-D-glucosamine => N-Acetyl-D-glucosamine 6-phosphate. ATP + N-Acetyl-D-glucosamine <=> ADP + N-Acetyl-D-glucosamine 6-phosphate (R01201, EC 2.7.1.59). Catalysed by N-acetylglucosamine kinase: 116264197.
- alpha-D-Galactose 1-phosphate => UDP-alpha-D-galactose. UDP-glucose + alpha-D-Galactose 1-phosphate <=> D-Glucose 1-phosphate + UDP-alpha-D-galactose (R00955, EC 2.7.7.12). Catalysed by UDPglucose--hexose-1-phosphate uridylyltransferase: 116247847.
- UDP-glucuronate <=> UDP-D-galacturonate (R01385, EC 5.1.3.6). Catalysed by UDP-glucuronate 4-epimerase: 116245710, 116246775, 116250730, 116251149, 116258176, 116259406.
- UDP-glucose <=> UDP-alpha-D-galactose (R00291, EC 5.1.3.2). Catalysed by UDP-glucose 4-epimerase: 116247793, 116259324, 116261979.
- D-Glucose 1-phosphate => ADP-glucose. ATP + D-Glucose 1-phosphate <=> Diphosphate + ADP-glucose (R00948, EC 2.7.7.27). Catalysed by glucose-1-phosphate adenylyltransferase: 116249158, 116250745, 116254485, 116259223, 116260203, 116264648.
- GDP-mannose <=> GDP-L-galactose (R00889, EC 5.1.3.18). Catalysed by GDP-D-mannose 3', 5'-epimerase: 116256868, 116258167.
- GDP-mannose <=> GDP-L-gulose (R07672, EC 5.1.3.18). Catalysed by GDP-D-mannose 3', 5'-epimerase: 116256868, 116258167.
- alpha-D-Glucose 6-phosphate <=> D-Fructose 6-phosphate (R13199, EC 5.3.1.9). Catalysed by glucose-6-phosphate isomerase: 116262580, 116264147.
- UDP-glucose => UDP-6-sulfoquinovose. UDP-glucose + Sulfite <=> UDP-6-sulfoquinovose + H2O (R05775, EC 3.13.1.1). Catalysed by UDP-sulfoquinovose synthase: 116245244, 116245876.
- UDP-glucuronate => UDP-apiose. UDP-glucuronate <=> UDP-apiose + CO2 (R01386). Catalysed by UDP-apiose/xylose synthase: 116264669.
- UDP-L-arabinose <=> UDP-L-arabinofuranose (R09009, EC 5.4.99.30). Catalysed by reversibly glycosylated polypeptide / UDP-arabinopyranose mutase: 116249947, 116250648, 116251259, 116257563, 116258774.
- D-Fructose => D-Fructose 6-phosphate. ATP + D-Fructose <=> ADP + D-Fructose 6-phosphate (R00760, EC 2.7.1.1, 2.7.1.4). Catalysed by hexokinase: 116248936, 116256027, 116258469, 116260477, 116264647; fructokinase: 116250591, 116257875, 116262109.
- D-Glucosamine => D-Glucosamine 6-phosphate. ATP + D-Glucosamine <=> ADP + D-Glucosamine 6-phosphate (R01961, EC 2.7.1.1). Catalysed by hexokinase: 116248936, 116256027, 116258469, 116260477, 116264647.
- D-Galacturonate => 1-Phospho-alpha-D-galacturonate. ATP + D-Galacturonate <=> ADP + 1-Phospho-alpha-D-galacturonate (R01980, EC 2.7.1.44). Catalysed by galacturonokinase: 116264421.
- N-Acetyl-D-galactosamine => N-Acetyl-alpha-D-galactosamine 1-phosphate. N-Acetyl-D-galactosamine + ATP <=> N-Acetyl-alpha-D-galactosamine 1-phosphate + ADP (R08967, EC 2.7.1.157). Catalysed by N-acetylgalactosamine kinase: 116254706.

Name of this pathway: Biosynthesis of nucleotide sugars - Nymphaea colorata (blue-petal water lily)
KEGG pathway ncol01250
Class: Pathway map

[Modules complete in this genome]
- UDP-Glc biosynthesis, Glc => UDP-Glc (M00549)
- UDP-GlcNAc biosynthesis, eukaryotes, Fru-6P => UDP-GlcNAc (M00892)
- UDP-L-Ara biosynthesis, L-Ala => UDP-L-Ala (M00998)
- GDP-L-Fuc biosynthesis, GDP-Man => GDP-L-Fuc (M01016)
- UDP-Xyl/L-Ara biosynthesis, UDP-Glc => UDP-Xyl => UDP-L-Ala (M00997)
- UDP-GlcA/GalA biosynthesis, UDP-Glc => UDP-GlcA => UDP-GalA (M00999)
- UDP-L-Rha biosynthesis, UDP-Glc => UDP-L-Rha (M01021)
- UDP-GlcA biosynthesis, myo-inositol => GlcA => UDP-GlcA (M00994)
- UDP-GlcNAc biosynthesis, GlcNAc => UDP-GlcNAc (M01003)
- GDP-Man biosynthesis, Man => GDP-Man (M01015)
- GDP-L-Fuc biosynthesis, L-Fuc => GDP-L-Fuc (M01001)
- GDP-Man biosynthesis, Fru-6P => GDP-Man (M01000)
